One subsystem of iBif452 (SophiaSantos/DesignOptimizationMicrobialCommunities), a genome-scale metabolic model of an organism or community that the file does not name: 7 reactions.
The model file names no subsystems; reactions are grouped by the subsystem or pathway that their identifiers have in BiGG, VMH, KEGG or MetaCyc, so a group may be only a fragment of its pathway.

1. Homoserine O-succinyltransferase, EC 2.3.1.46
   Succinyl-CoA + L-Homoserine -> Coenzyme A_C21H36N7O16P3S + O-Succinyl-L-homoserine  (cytosol)

2. O-succinylhomoserine lyase (L-cysteine), EC 2.5.1.48
   O-Succinyl-L-homoserine + L-Cysteine -> L-Cystathionine + H+ + Succinate_C4H6O4  (cytosol)

3. Cystathionine b-lyase, EC 4.4.1.8
   L-Cystathionine + H2O_H2O -> Pyruvate + Ammonium_H3N + L-Homocysteine  (cytosol) Closed in the default model.

4. Methionine synthase, EC 2.1.1.13
   L-Homocysteine + 5-Methyltetrahydrofolate -> H+ + 5,6,7,8-Tetrahydrofolate_C19H23N7O6 + L-Methionine  (cytosol)

5. Methionine adenosyltransferase, EC 2.5.1.6
   H2O_H2O + ATP + L-Methionine -> S-Adenosyl-L-methionine + Diphosphate_H4O7P2 + Phosphate_H3O4P  (cytosol)

6. S-adenosylhomocysteine nucleosidase, EC 3.2.2.9
   H2O_H2O + S-Adenosyl-L-homocysteine -> S-Ribosyl-L-homocysteine + Adenine_C5H5N5  (cytosol)

7. S-ribosylhomocysteine cleavage enzyme, EC 4.4.1.21
   S-Ribosyl-L-homocysteine -> 4,5-dihydroxy-2,3-pentanedione + L-Homocysteine  (cytosol)

Subsystem: Methionine Metabolism